Path2Models BMID000000142296: Glycerolipid metabolism
Organism: Streptococcus suis SS12
12 reactions and 13 genes.
The model assigns no subsystems; reactions are grouped by the KEGG pathway of their KEGG reaction, so a group may be only a fragment of its pathway. Arrows are two-way because the pipeline did not curate directions.

1. ATP:(R)-glycerate 3-phosphotransferase (MNXR2756_i), EC 2.7.1.31
   H(+) + 3-phospho-D-glycerate + ADP ⇌ D-glycerate + ATP  (intracellular)
   Genes: SSU12_1391

2. UDPglucose:1,2-diacylglycerol 3-D-glucosyltransferase (MNXR57071_i), EC 2.4.1.157
   H(+) + UDP + 3-D-Glucosyl-1,2-diacylglycerol ⇌ UDP-D-glucose(2-) + 1,2-diacyl-sn-glycerol  (intracellular)
   Genes: SSU12_1264

3. ATP:1,2-diacylglycerol 3-phosphotransferase (MNXR1417_i), EC 2.7.1.107
   H(+) + a 1,2-diacylglycerol-3-phosphate + ADP ⇌ ATP + 1,2-diacyl-sn-glycerol  (intracellular)
   Genes: SSU12_1291

4. 1,2-diacyl-sn-glycerol 3-phosphate phosphohydrolase (MNXR4097_i), EC 3.1.3.4, 3.1.3.81
   1,2-diacyl-sn-glycerol + phosphate ⇌ a 1,2-diacylglycerol-3-phosphate + H2O  (intracellular)
   Genes: SSU12_1291

5. acyl-CoA:1-acyl-sn-glycerol-3-phosphate 2-O-acyltransferase (MNXR7806_i), EC 2.3.1.51
   a 1,2-diacylglycerol-3-phosphate + CoA ⇌ 1-acyl-sn-glycerol 3-phosphate + acyl-CoA  (intracellular)
   Genes: SSU12_0608

6. acyl-CoA:sn-glycerol-3-phosphate 1-O-acyltransferase (MNXR6027_i), EC 2.3.1.15
   CoA + 1-acyl-sn-glycerol 3-phosphate ⇌ acyl-CoA + sn-glycerol 3-phosphate(2-)  (intracellular)
   Genes: SSU12_0025 or SSU12_0708

7. ATP:glycerol 3-phosphotransferase (MNXR2771_i), EC 2.7.1.30
   H(+) + sn-glycerol 3-phosphate(2-) + ADP ⇌ ATP + alditol  (intracellular)
   Genes: SSU12_0674

8. glycerol:NAD+ 2-oxidoreductase (MNXR2755_i), EC 1.1.1.1, 1.1.1.14, 1.1.1.287, 1.1.1.6, 1.1.99.22
   H(+) + NADH(2-) + glycerone ⇌ NAD(+) + alditol  (intracellular)
   Genes: SSU12_0667

9. glycerol:NADP+ 2-oxidoreductase (glycerone-forming) (MNXR6857_i), EC 1.1.1.-, 1.1.1.156
   H(+) + glycerone + NADPH ⇌ NADP(+) + alditol  (intracellular)
   Genes: SSU12_0667

10. sn-glycerol-3-phosphate phosphohydrolase (MNXR2452_i), EC 3.1.3.21
   H2O + sn-glycerol 3-phosphate(2-) ⇌ alditol + phosphate  (intracellular)
   Genes: SSU12_0674

11. ATP:glycerone phosphotransferase (MNXR1537_i), EC 2.7.1.29
   H(+) + ADP + glycerone phosphate ⇌ ATP + glycerone  (intracellular)
   Genes: SSU12_1891 or SSU12_1893 or SSU12_1894

12. Digalactosyl-diacylglycerol galactohydrolase (MNXR36039_i), EC 3.2.1.22
   3-[alpha-D-galactosyl-(1->6)-beta-D-galactosyl]-1,2-diacyl-sn-glycerol + H2O ⇌ D-galactopyranose + 1,2-diacyl-3-beta-D-galactosyl-sn-glycerol  (intracellular)
   Genes: SSU12_0168 or SSU12_1503